# Cardiolipin Biosynthesis CL(11:0/i-14:0/18:2(9Z,11Z)/19:0) (SMP0614429)

Organism: Rattus norvegicus
Category: Metabolite Pathway / Metabolic
Propagated by homology from SMP0187625

## Summary
Cardiolipin (CL) is an important component of the inner mitochondrial membrane where it constitutes about 20% of the total lipid composition. It is essential for the optimal function of numerous enzymes that are involved in mitochondrial energy metabolism (Wikipedia). Cardiolipin biosynthesis occurs mainly in the mitochondria, but there also exists an alternative synthesis route for CDP-diacylglycerol that takes place in the endoplasmic reticulum. This second route may supplement this pathway. All membrane-localized enzymes are coloured dark green in the image. First, dihydroxyacetone phosphate (or glycerone phosphate) from glycolysis is used by the cytosolic enzyme glycerol-3-phosphate dehydrogenase [NAD(+)] to synthesize sn-glycerol 3-phosphate. Second, the mitochondrial outer membrane enzyme glycerol-3-phosphate acyltransferase esterifies an acyl-group to the sn-1 position of sn-glycerol 3-phosphate to form 1-acyl-sn-glycerol 3-phosphate (lysophosphatidic acid or LPA). Third, the enzyme 1-acyl-sn-glycerol-3-phosphate acyltransferase converts LPA into phosphatidic acid (PA or 1,2-diacyl-sn-glycerol 3-phosphate) by esterifying an acyl-group to the sn-2 position of the glycerol backbone. PA is then transferred to the inner mitochondrial membrane to continue cardiolipin synthesis. Fourth, magnesium-dependent phosphatidate cytidylyltransferase catalyzes the conversion of PA into CDP-diacylglycerol. Fifth, CDP-diacylglycerol--glycerol-3-phosphate 3-phosphatidyltransferase synthesizes phosphatidylglycerophosphate (PGP). Sixth, phosphatidylglycerophosphatase and protein-tyrosine phosphatase dephosphorylates PGP to form phosphatidylglycerol (PG). Last, cardiolipin synthase catalyzes the synthesis of cardiolipin by transferring a phosphatidyl group from a second CDP-diacylglycerol to PG. It requires a divalent metal cation cofactor.

## References
PMID 15057822, PMID 22673903, PMID 15489334, PMID 15632090